Pathway: Nitrogen cycle - Arthrobacter sp. Rue61a
KEGG pathway arr01310
Organism: Arthrobacter sp. Rue61a (Prokaryotes > Bacteria > Actinomycetota > Arthrobacter)
Derived from the reference map by orthology, which does not show that the pathway is active here.
Class: Pathway map

Assimilatory nitrate reduction, nitrate => ammonia (module M00531, complete in this genome)
1. Nitrate => Nitrite. Nitrite + Acceptor + H2O <=> Nitrate + Reduced acceptor (R00798, EC 1.7.99.-). Catalysed by assimilatory nitrate reductase electron transfer subunit: nasD1 (ARUE_c13220); assimilatory nitrate reductase catalytic subunit: nasC (ARUE_c13230).
2. Nitrite => Ammonia. Ammonia + 3 NAD+ + 2 H2O <=> Nitrite + 3 NADH + 3 H+ (R00787, EC 1.7.1.15, 1.7.1.4). Catalysed by nitrite reductase (NADH) large subunit: nirB (ARUE_c13130); nitrite reductase (NADH) small subunit: nirD (ARUE_c13140); nitrite reductase [NAD(P)H] small subunit: ARUE_c34020; nitrite reductase [NAD(P)H] large subunit: nasD2 (ARUE_c34030). Alternatively: Ammonia + 3 NADP+ + 2 H2O <=> Nitrite + 3 NADPH + 3 H+ (R00789, EC 1.7.1.4). Catalysed by nitrite reductase [NAD(P)H] small subunit: ARUE_c34020; nitrite reductase [NAD(P)H] large subunit: nasD2.

Modules complete in this genome
Assimilatory nitrate reduction, nitrate => ammonia (M00531)
